iEC1364_W_unique_geranyl (ivanmm25/FLYCOP_tools): Transport, Outer Membrane
Organism: an organism or community that the file does not name
46 reactions and 23 genes.
The model file names no subsystems; reactions are grouped by the subsystem or pathway that their identifiers have in BiGG, VMH, KEGG or MetaCyc, so a group may be only a fragment of its pathway.

1. 1,4-alpha-D-glucan transport via diffusion (extracellular to periplasm) irreversible, EC 2.4.1.161
   1,4-alpha-D-glucan [extracellular space] → 1,4-alpha-D-glucan [periplasm]
   Genes: ECW_m4400

2. N-acetylneuraminate transport via diffusion (extracellular to periplasm)
   N-Acetylneuraminate [extracellular space] ⇌ N-Acetylneuraminate [periplasm]
   Genes: ECW_m4668 or ECW_m1039 or ECW_m2416

3. Adenosylcobalimin transport via ton system (extermal)
   Adenosylcobalamin [extracellular space] + H+ [periplasm] → H+ [cytosol] + Adenosylcobalamin [periplasm]
   Genes: ECW_m4324 and ECW_m1344 and ECW_m3277 and ECW_m3278

4. Adenosine transport via diffusion (extracellular to periplasm)
   Adenosine [extracellular space] ⇌ Adenosine [periplasm]
   Genes: ECW_m0480

5. Aerobactin secretion (to extracellular)
   H+ [periplasm] + Aerobactin minus Fe3 [periplasm] → H+ [cytosol] + Aerobactin minus Fe3 [extracellular space]

6. Aerobactin transport via ton system (extracellular)
   Aerobactin [extracellular space] + H+ [periplasm] → H+ [cytosol] + Aerobactin [periplasm]

7. Cobinamide transport via ton system (extermal)
   Cobinamide [extracellular space] + H+ [periplasm] → H+ [cytosol] + Cobinamide [periplasm]
   Genes: ECW_m4324 and ECW_m1344 and ECW_m3277 and ECW_m3278

8. Cob(1)alamin transport via ton system (extermal)
   Cob(I)alamin [extracellular space] + H+ [periplasm] → H+ [cytosol] + Cob(I)alamin [periplasm]
   Genes: ECW_m4324 and ECW_m1344 and ECW_m3277 and ECW_m3278

9. Chloramphenicol transport via TolC system
   H+ [periplasm] + Chloramphenicol [periplasm] → Chloramphenicol [extracellular space] + H+ [cytosol]
   Genes: (ECW_m0535 and ECW_m0534 and ECW_m3301) or (ECW_m0535 and ECW_m2689 and ECW_m3301)

10. Deoxyadenosine transport via diffusion (extracellular to periplasm)
   Deoxyadenosine [extracellular space] ⇌ Deoxyadenosine [periplasm]
   Genes: ECW_m0480

11. Coprogen transport via ton system (extracellular)
   Coprogen [extracellular space] + H+ [periplasm] → H+ [cytosol] + Coprogen [periplasm]
   Genes: ECW_m1210 and ECW_m1344 and ECW_m3277 and ECW_m3278

12. Deoxycytidine transport via diffusion (extracellular to periplasm)
   Deoxycytidine [extracellular space] ⇌ Deoxycytidine [periplasm]
   Genes: ECW_m0480

13. Fatty acid (dodecanoate) transport via facilitated irreversible diffusion (extracellular to periplasm)
   Dodecanoate (n-C12:0) [extracellular space] → Dodecanoate (n-C12:0) [periplasm]
   Genes: ECW_m2532

14. Deoxyuridine transport via diffusion (extracellular to periplasm)
   Deoxyuridine [extracellular space] ⇌ Deoxyuridine [periplasm]
   Genes: ECW_m0480

15. Doxorubicin transport via TolC system
   H+ [periplasm] + Doxorubicin [periplasm] → Doxorubicin [extracellular space] + H+ [cytosol]
   Genes: (ECW_m0535 and ECW_m0534 and ECW_m3301) or (ECW_m0535 and ECW_m2689 and ECW_m3301)

16. Fe(III)hydroxamine transport via ton system (extracellular)
   Fe(III)hydroxamate [extracellular space] + H+ [periplasm] → H+ [cytosol] + Fe(III)hydroxamate [periplasm]
   Genes: ECW_m0147 and ECW_m1344 and ECW_m3277 and ECW_m3278

17. Ferrichrome transport via ton system (extracellular)
   Ferrichrome [extracellular space] + H+ [periplasm] → H+ [cytosol] + Ferrichrome [periplasm]
   Genes: ECW_m0147 and ECW_m1344 and ECW_m3277 and ECW_m3278

18. Ferric 2,3-dihydroxybenzoylserine transport via ton system (extracellular)
   Ferric 2,3-dihydroxybenzoylserine [extracellular space] + H+ [periplasm] → H+ [cytosol] + Ferric 2,3-dihydroxybenzoylserine [periplasm]
   Genes: (ECW_m0861 and ECW_m1344 and ECW_m3277 and ECW_m3278) or (ECW_m2356 and ECW_m1344 and ECW_m3277 and ECW_m3278)

19. Fe-enterobactin transport via ton system (extracellular)
   Fe-enterobactin [extracellular space] + H+ [periplasm] → H+ [cytosol] + Fe-enterobactin [periplasm]
   Genes: ECW_m0638 and ECW_m1344 and ECW_m3277 and ECW_m3278

20. Ferroxamine transport via ton system (extracellular)
   Generic ferrioxamine-Fe-III [extracellular space] + H+ [periplasm] → H+ [cytosol] + Generic ferrioxamine-Fe-III [periplasm]
   Genes: ECW_m0147 and ECW_m1344 and ECW_m3277 and ECW_m3278

21. Fusidic acid transport via TolC system
   H+ [periplasm] + Fusidic acid [periplasm] → H+ [cytosol] + Fusidic acid [extracellular space]
   Genes: (ECW_m0535 and ECW_m0534 and ECW_m3301) or (ECW_m0535 and ECW_m2689 and ECW_m3301)

22. Copper transport out via proton antiport
   H+ [extracellular space] + Cu+ [cytosol] → Cu+ [extracellular space] + H+ [cytosol]
   Genes: ECW_m0624 and ECW_m0625 and ECW_m0626 and ECW_m0627

23. Glucose transport via diffusion (extracellular to periplasm)
   D-Glucose [extracellular space] → D-Glucose [periplasm]
   Genes: ECW_m4400

24. Guanine transport via diffusion (extracellular to periplasm)
   Guanine [extracellular space] ⇌ Guanine [periplasm]
   Genes: ECW_m0480

25. Hexadecanoate transport via facilitated irreversible diffusion (extracellular to periplasm)
   Hexadecanoate (n-C16:0) [extracellular space] → Hexadecanoate (n-C16:0) [periplasm]
   Genes: ECW_m2532

26. Hexadecenoate transport via facilitated irreversible diffusion (extracellular to periplasm)
   Hexadecenoate (n-C16:1) [extracellular space] → Hexadecenoate (n-C16:1) [periplasm]
   Genes: ECW_m2532

27. Inosine transport via diffusion (extracellular to periplasm)
   Inosine [extracellular space] ⇌ Inosine [periplasm]
   Genes: ECW_m0480

28. Maltohexaose transport via diffusion (extracellular to periplasm) irreversible
   Maltohexaose [extracellular space] → Maltohexaose [periplasm]
   Genes: ECW_m4400

29. MaltopentaoseMaltotriose transport via diffusion (extracellular to periplasm) irreversible
   Maltopentaose [extracellular space] → Maltopentaose [periplasm]
   Genes: ECW_m4400

30. Maltotriose transport via diffusion (extracellular to periplasm) irreversible
   Maltotriose [extracellular space] → Maltotriose [periplasm]
   Genes: ECW_m4400

31. MaltotetraoseMaltotriose transport via diffusion (extracellular to periplasm) irreversible
   Maltotetraose [extracellular space] → Maltotetraose [periplasm]
   Genes: ECW_m4400

32. MaltoseMaltotriose transport via diffusion (extracellular to periplasm) irreversible
   Maltose [extracellular space] → Maltose [periplasm]
   Genes: ECW_m4400

33. Minocycline transport via TolC system
   H+ [periplasm] + Minocycline [periplasm] → H+ [cytosol] + Minocycline [extracellular space]
   Genes: (ECW_m0535 and ECW_m0534 and ECW_m3301) or (ECW_m0535 and ECW_m2689 and ECW_m3301)

34. Myo-inositol phosphate transport via diffusion (extracellular to periplasm)
   Myo-Inositol hexakisphosphate [extracellular space] → Myo-Inositol hexakisphosphate [periplasm]

35. Octadecanoate transport via facilitated irreversible diffusion (extracellular to periplasm)
   Octadecanoate (n-C18:0) [extracellular space] → Octadecanoate (n-C18:0) [periplasm]
   Genes: ECW_m2532

36. Octadecenoate (n-C18:1) transport via facilitated irreversible diffusion (extracellular to periplasm)
   Octadecenoate (n-C18:1) [extracellular space] → Octadecenoate (n-C18:1) [periplasm]
   Genes: ECW_m2532

37. Protoheme transport irreversible out via diffusion (periplasm to extracellular)
   Protoheme [periplasm] → Protoheme [extracellular space]

38. Tetradecanoate transport via facilitated irreversible diffusion (extracellular to periplasm)
   Tetradecanoate (n-C14:0) [extracellular space] → Tetradecanoate (n-C14:0) [periplasm]
   Genes: ECW_m2532

39. Tetradecenoate transport via facilitated irreversible diffusion (extracellular to periplasm)
   Tetradecenoate (n-C14:1) [extracellular space] → Tetradecenoate (n-C14:1) [periplasm]
   Genes: ECW_m2532

40. Tetracycline transport via TolC system
   H+ [periplasm] + Tetracycline [periplasm] → H+ [cytosol] + Tetracycline [extracellular space]
   Genes: (ECW_m0535 and ECW_m0534 and ECW_m3301) or (ECW_m0535 and ECW_m2689 and ECW_m3301)

41. Uridine transport via diffusion (extracellular to periplasm)
   Uridine [extracellular space] ⇌ Uridine [periplasm]
   Genes: ECW_m0480

42. T4HCINNM transport via diffusion extracellular to periplasm
   trans 4 Hydroxycinnamate p [periplasm] ⇌ trans 4 Hydroxycinnamate e [extracellular space]

43. Novobiocin transport via diffusion (extracellular to periplasm)
   Novobiocin [extracellular space] ⇌ Novobiocin [periplasm]
   Genes: none (spontaneous)

44. Novobiocin transport via TolC system
   H+ [periplasm] + Novobiocin [periplasm] → H+ [cytosol] + Novobiocin [extracellular space]
   Genes: (ECW_m0535 and ECW_m0534 and ECW_m3301) or (ECW_m0535 and ECW_m2689 and ECW_m3301)

45. Rifampin transport via diffusion (extracellular to periplasm)
   Rifampin [extracellular space] ⇌ Rifampin [periplasm]
   Genes: none (spontaneous)

46. Rifampin transport via TolC system
   H+ [periplasm] + Rifampin [periplasm] → H+ [cytosol] + Rifampin [extracellular space]
   Genes: (ECW_m0535 and ECW_m0534 and ECW_m3301) or (ECW_m0535 and ECW_m2689 and ECW_m3301)